Transport, periplasmatic in Escherichia coli P0298942 11 (part 4 of 6)
Subsystem of AGORA2 Escherichia coli P0298942 11, a genome-scale metabolic model of Escherichia coli P0298942 11, version 2.01. It holds 1147 reactions.

- ATP [cytosol] + Glycyl-L-asparagine [periplasm] + H2O [cytosol] -> ADP [cytosol] + Glycyl-L-asparagine [cytosol] + H+ [cytosol] + phosphate [cytosol]. Glycyl-L-asparagine transport via ABC system, periplasmatic, no gene assigned.
- Glycyl-L-aspartate [extracellular space] <-> Glycyl-L-aspartate [periplasm]. Glycyl-L-aspartate diffusion extracellular to periplasm, no gene assigned.
- ATP [cytosol] + Glycyl-L-aspartate [periplasm] + H2O [cytosol] -> ADP [cytosol] + Glycyl-L-aspartate [cytosol] + H+ [cytosol] + phosphate [cytosol]. Glycyl-L-aspartate transport via ABC system, periplasmatic, no gene assigned.
- glycine betaine [extracellular space] <-> glycine betaine [periplasm]. glycine betaine diffusion extracellular to periplasm, no gene assigned.
- ATP [cytosol] + glycine betaine [periplasm] + H2O [cytosol] -> ADP [cytosol] + glycine betaine [cytosol] + H+ [cytosol] + phosphate [cytosol]. Glycine betaine transport via ABC system, periplasmatic, no gene assigned.
- glycine betaine [periplasm] + H+ [periplasm] <-> glycine betaine [cytosol] + H+ [cytosol]. Glycine betaine transport via proton symport, reversible, periplasmatic, no gene assigned.
- Glycerol 3-phosphate [extracellular space] <-> Glycerol 3-phosphate [periplasm]. Glycerol 3-phosphate diffusion extracellular to periplasm, no gene assigned.
- ATP [cytosol] + Glycerol 3-phosphate [periplasm] + H2O [cytosol] -> ADP [cytosol] + Glycerol 3-phosphate [cytosol] + H+ [cytosol] + phosphate [cytosol]. sn-Glycerol 3-phosphate transport via ABC system, periplasmatic (EC 3.6.3.20), no gene assigned.
- Glycerol 3-phosphate [periplasm] + H+ [periplasm] -> Glycerol 3-phosphate [cytosol] + H+ [cytosol]. glycerol-3-phosphate transport in via proton symport irreversible, periplasmatic, no gene assigned.
- glycolate [extracellular space] <-> glycolate [periplasm]. glycolate diffusion extracellular to periplasm, no gene assigned.
- glycolate [periplasm] + H+ [periplasm] <-> glycolate [cytosol] + H+ [cytosol]. glycolate transport via proton symport, reversible, periplasmatic, no gene assigned.
- Gly-Cys [extracellular space] <-> Gly-Cys [periplasm]. Gly-Cys diffusion extracellular to periplasm, no gene assigned.
- ATP [cytosol] + Gly-Cys [periplasm] + H2O [cytosol] -> ADP [cytosol] + Gly-Cys [cytosol] + H+ [cytosol] + phosphate [cytosol]. Gly-Cys ABC transporter, periplasmatic, no gene assigned.
- Glycerol [extracellular space] <-> Glycerol [periplasm]. Glycerol diffusion extracellular to periplasm, no gene assigned.
- Glycerol [cytosol] <-> Glycerol [periplasm]. Glycerol Transport via Channel, periplasmatic, no gene assigned.
- Glycyl-L-glutamine [extracellular space] <-> Glycyl-L-glutamine [periplasm]. Glycyl-L-glutamine diffusion extracellular to periplasm, no gene assigned.
- ATP [cytosol] + Glycyl-L-glutamine [periplasm] + H2O [cytosol] -> ADP [cytosol] + Glycyl-L-glutamine [cytosol] + H+ [cytosol] + phosphate [cytosol]. Glycyl-L-glutamine transport via ABC system, periplasmatic, no gene assigned.
- Glycyl-L-glutamate [extracellular space] <-> Glycyl-L-glutamate [periplasm]. Glycyl-L-glutamate diffusion extracellular to periplasm, no gene assigned.
- ATP [cytosol] + Glycyl-L-glutamate [periplasm] + H2O [cytosol] -> ADP [cytosol] + Glycyl-L-glutamate [cytosol] + H+ [cytosol] + phosphate [cytosol]. Glycyl-L-glutamate transport via ABC system, periplasmatic, no gene assigned.
- Glycylleucine [extracellular space] <-> Glycylleucine [periplasm]. Glycylleucine diffusion extracellular to periplasm, no gene assigned.
- Glycylleucine [periplasm] + H+ [periplasm] -> Glycylleucine [cytosol] + H+ [cytosol]. Transport of Glycylleucine by the Apical Pept1 Amino Acid Transporters, periplasmatic, no gene assigned.
- Glycyl-L-methionine [extracellular space] <-> Glycyl-L-methionine [periplasm]. Glycyl-L-methionine diffusion extracellular to periplasm, no gene assigned.
- ATP [cytosol] + Glycyl-L-methionine [periplasm] + H2O [cytosol] -> ADP [cytosol] + Glycyl-L-methionine [cytosol] + H+ [cytosol] + phosphate [cytosol]. Glycyl-L-methionine transport via ABC system, periplasmatic, no gene assigned.
- Glycylphenylalanine [extracellular space] <-> Glycylphenylalanine [periplasm]. Glycylphenylalanine diffusion extracellular to periplasm, no gene assigned.
- ATP [cytosol] + Glycylphenylalanine [periplasm] + H2O [cytosol] -> ADP [cytosol] + Glycylphenylalanine [cytosol] + H+ [cytosol] + phosphate [cytosol]. Glycyl-L-phenylalanine transport via ABC system, periplasmatic, no gene assigned.
- Glycylproline [extracellular space] <-> Glycylproline [periplasm]. Glycylproline diffusion extracellular to periplasm, no gene assigned.
- ATP [cytosol] + Glycylproline [periplasm] + H2O [cytosol] -> ADP [cytosol] + Glycylproline [cytosol] + H+ [cytosol] + phosphate [cytosol]. Glycyl-L-proline transport via ABC system, periplasmatic, no gene assigned.
- Glycyl-L-tyrosine [extracellular space] <-> Glycyl-L-tyrosine [periplasm]. Glycyl-L-tyrosine diffusion extracellular to periplasm, no gene assigned.
- ATP [cytosol] + Glycyl-L-tyrosine [periplasm] + H2O [cytosol] -> ADP [cytosol] + Glycyl-L-tyrosine [cytosol] + H+ [cytosol] + phosphate [cytosol]. Glycyl-L-tyrosine transport via ABC system, periplasmatic, no gene assigned.
- Glycine [extracellular space] <-> Glycine [periplasm]. Glycine diffusion extracellular to periplasm, no gene assigned.
- Glycine [periplasm] + H+ [periplasm] <-> Glycine [cytosol] + H+ [cytosol]. Glycine Reversible Transport via Proton Symport, periplasmatic, no gene assigned.
- Gemfibrozil 1-O-Beta-Glucuronide [extracellular space] <-> Gemfibrozil 1-O-Beta-Glucuronide [periplasm]. Gemfibrozil 1-O-Beta-Glucuronide diffusion extracellular to periplasm, no gene assigned.
- Gemfibrozil 1-O-Beta-Glucuronide [periplasm] + H+ [periplasm] -> Gemfibrozil 1-O-Beta-Glucuronide [cytosol] + H+ [cytosol]. Glucuronate transport in via proton symport Gemfibrozil 1-O-Beta-Glucuronide, periplasmatic, no gene assigned.
- M3 Glucuronide [extracellular space] <-> M3 Glucuronide [periplasm]. M3 Glucuronide diffusion extracellular to periplasm, no gene assigned.
- M3 Glucuronide [periplasm] + H+ [periplasm] -> M3 Glucuronide [cytosol] + H+ [cytosol]. Glucuronate transport in via proton symport M3 Glucuronide, periplasmatic, no gene assigned.
- Gemfibrozil M3 (Benzoic Acid Metabolite) [cytosol] -> Gemfibrozil M3 (Benzoic Acid Metabolite) [periplasm]. beta-glucuronidase reaction product export Gemfibrozil M3 (Benzoic Acid Metabolite), periplasmatic, no gene assigned.
- Gemfibrozil M3 (Benzoic Acid Metabolite) [extracellular space] <-> Gemfibrozil M3 (Benzoic Acid Metabolite) [periplasm]. Gemfibrozil M3 (Benzoic Acid Metabolite) diffusion extracellular to periplasm, no gene assigned.
- M2 Glucuronide [extracellular space] <-> M2 Glucuronide [periplasm]. M2 Glucuronide diffusion extracellular to periplasm, no gene assigned.
- M2 Glucuronide [periplasm] + H+ [periplasm] -> M2 Glucuronide [cytosol] + H+ [cytosol]. Glucuronate transport in via proton symport M2 Glucuronide, periplasmatic, no gene assigned.
- Gemfibrozil M2 (Benzyl Alcohol Metabolite) [cytosol] -> Gemfibrozil M2 (Benzyl Alcohol Metabolite) [periplasm]. beta-glucuronidase reaction product export Gemfibrozil M2 (Benzyl Alcohol Metabolite), periplasmatic, no gene assigned.
- Gemfibrozil M2 (Benzyl Alcohol Metabolite) [extracellular space] <-> Gemfibrozil M2 (Benzyl Alcohol Metabolite) [periplasm]. Gemfibrozil M2 (Benzyl Alcohol Metabolite) diffusion extracellular to periplasm, no gene assigned.
- M1 Glucuronide [extracellular space] <-> M1 Glucuronide [periplasm]. M1 Glucuronide diffusion extracellular to periplasm, no gene assigned.
- M1 Glucuronide [periplasm] + H+ [periplasm] -> M1 Glucuronide [cytosol] + H+ [cytosol]. Glucuronate transport in via proton symport M1 Glucuronide, periplasmatic, no gene assigned.
- Gemfibrozil M1 (4-Ring Hydroxylated Metabolite) [cytosol] -> Gemfibrozil M1 (4-Ring Hydroxylated Metabolite) [periplasm]. beta-glucuronidase reaction product export Gemfibrozil M1 (4-Ring Hydroxylated Metabolite), periplasmatic, no gene assigned.
- Gemfibrozil M1 (4-Ring Hydroxylated Metabolite) [extracellular space] <-> Gemfibrozil M1 (4-Ring Hydroxylated Metabolite) [periplasm]. Gemfibrozil M1 (4-Ring Hydroxylated Metabolite) diffusion extracellular to periplasm, no gene assigned.
- Gemfibrozil [cytosol] -> Gemfibrozil [periplasm]. beta-glucuronidase reaction product export Gemfibrozil, periplasmatic, no gene assigned.
- Gemfibrozil [extracellular space] <-> Gemfibrozil [periplasm]. Gemfibrozil diffusion extracellular to periplasm, no gene assigned.
- Guanosine [extracellular space] <-> Guanosine [periplasm]. Guanosine diffusion extracellular to periplasm, no gene assigned.
- Guanosine [periplasm] + H+ [periplasm] <-> Guanosine [cytosol] + H+ [cytosol]. Guanosine Transport in via Proton Symport Reversible, periplasmatic, no gene assigned.
- glucuronide-thiomethyl-acetaminophen conjugate [extracellular space] <-> glucuronide-thiomethyl-acetaminophen conjugate [periplasm]. glucuronide-thiomethyl-acetaminophen conjugate diffusion extracellular to periplasm, no gene assigned.
- glucuronide-thiomethyl-acetaminophen conjugate [periplasm] + H+ [periplasm] -> glucuronide-thiomethyl-acetaminophen conjugate [cytosol] + H+ [cytosol]. Glucuronate transport in via proton symport glucuronide-thiomethyl-acetaminophen conjugate, periplasmatic, no gene assigned.
- H2O [extracellular space] <-> H2O [periplasm]. Water diffusion extracellular to periplasm, no gene assigned.
- H2O [periplasm] <-> H2O [cytosol]. H2O Transport via Diffusion, periplasmatic, no gene assigned.
- Hydrogen [cytosol] <-> Hydrogen [periplasm]. hydrogen transport, periplasmatic, no gene assigned.
- Hydrogen [extracellular space] <-> Hydrogen [periplasm]. Hydrogen diffusion extracellular to periplasm, no gene assigned.
- Hexadecanoate (n-C16:0) [extracellular space] <-> Hexadecanoate (n-C16:0) [periplasm]. Hexadecanoate (n-C16:0) diffusion extracellular to periplasm, no gene assigned.
- H+ [periplasm] + Hexadecanoate (n-C16:0) [periplasm] -> H+ [cytosol] + Hexadecanoate (n-C16:0) [cytosol]. Hexadecanoate transport via proton symport, periplasmatic, no gene assigned.
- hexanesulfonate [extracellular space] <-> hexanesulfonate [periplasm]. hexanesulfonate diffusion extracellular to periplasm, no gene assigned.
- ATP [cytosol] + H2O [cytosol] + hexanesulfonate [periplasm] -> ADP [cytosol] + H+ [cytosol] + hexanesulfonate [cytosol] + phosphate [cytosol]. hexanesulfonate transport via ABC system, periplasmatic, no gene assigned.
- ATP [cytosol] + H2O [cytosol] + Hg2+ [cytosol] -> ADP [cytosol] + H+ [cytosol] + Hg2+ [periplasm] + phosphate [cytosol]. Mercury (Hg+2) ABC transporter, periplasmatic, no gene assigned.
- Hg2+ [extracellular space] <-> Hg2+ [periplasm]. Hg2+ diffusion extracellular to periplasm, no gene assigned.
- L-histidine [extracellular space] <-> L-histidine [periplasm]. L-histidine diffusion extracellular to periplasm, no gene assigned.
- L-histidine [cytosol] <-> L-histidine [periplasm]. Transport of L-Histidine by Y+ Transporter, periplasmatic, no gene assigned.
- ATP [cytosol] + H2O [cytosol] + L-histidine [periplasm] -> ADP [cytosol] + H+ [cytosol] + L-histidine [cytosol] + phosphate [cytosol]. L-histidine transport via ABC system, periplasmatic (EC 3.6.3.21), no gene assigned.
- H+ [periplasm] + L-histidine [periplasm] -> H+ [cytosol] + L-histidine [cytosol]. L histidine transport in via proton symport, periplasmatic, no gene assigned.
- Hesperetin 3,7-Diglucuronide [extracellular space] <-> Hesperetin 3,7-Diglucuronide [periplasm]. Hesperetin 3,7-Diglucuronide diffusion extracellular to periplasm, no gene assigned.
- H+ [periplasm] + Hesperetin 3,7-Diglucuronide [periplasm] -> H+ [cytosol] + Hesperetin 3,7-Diglucuronide [cytosol]. Glucuronate transport in via proton symport Hesperetin 3 7-Diglucuronide, periplasmatic, no gene assigned.
- Hesperetin 3-O-Glucuronide 7-Sulfate [extracellular space] <-> Hesperetin 3-O-Glucuronide 7-Sulfate [periplasm]. Hesperetin 3-O-Glucuronide 7-Sulfate diffusion extracellular to periplasm, no gene assigned.
- H+ [periplasm] + Hesperetin 3-O-Glucuronide 7-Sulfate [periplasm] -> H+ [cytosol] + Hesperetin 3-O-Glucuronide 7-Sulfate [cytosol]. Glucuronate transport in via proton symport Hesperetin 3-O-Glucuronide 7-Sulfate, periplasmatic, no gene assigned.
- Hesperetin 3-O-Glucuronide (Aglycone Of Hesperidin) [extracellular space] <-> Hesperetin 3-O-Glucuronide (Aglycone Of Hesperidin) [periplasm]. Hesperetin 3-O-Glucuronide (Aglycone Of Hesperidin) diffusion extracellular to periplasm, no gene assigned.
- H+ [periplasm] + Hesperetin 3-O-Glucuronide (Aglycone Of Hesperidin) [periplasm] -> H+ [cytosol] + Hesperetin 3-O-Glucuronide (Aglycone Of Hesperidin) [cytosol]. Glucuronate transport in via proton symport Hesperetin 3-O-Glucuronide (Aglycone Of Hesperidin), periplasmatic, no gene assigned.
- Hesperetin 3-O-Glucuronide (Aglycone Of Hesperidin) [cytosol] -> Hesperetin 3-O-Glucuronide (Aglycone Of Hesperidin) [periplasm]. beta-glucuronidase reaction product export Hesperetin 3-O-Glucuronide (Aglycone Of Hesperidin), periplasmatic, no gene assigned.
- Hesperetin 3-O-Sulfate [cytosol] -> Hesperetin 3-O-Sulfate [periplasm]. beta-glucuronidase reaction product export Hesperetin 3-O-Sulfate, periplasmatic, no gene assigned.
- Hesperetin 3-O-Sulfate [extracellular space] <-> Hesperetin 3-O-Sulfate [periplasm]. Hesperetin 3-O-Sulfate diffusion extracellular to periplasm, no gene assigned.
- Hesperetin 7-O-Glucuronide 3-Sulfate [extracellular space] <-> Hesperetin 7-O-Glucuronide 3-Sulfate [periplasm]. Hesperetin 7-O-Glucuronide 3-Sulfate diffusion extracellular to periplasm, no gene assigned.
- H+ [periplasm] + Hesperetin 7-O-Glucuronide 3-Sulfate [periplasm] -> H+ [cytosol] + Hesperetin 7-O-Glucuronide 3-Sulfate [cytosol]. Glucuronate transport in via proton symport Hesperetin 7-O-Glucuronide 3-Sulfate, periplasmatic, no gene assigned.
- Hesperetin 7-O-Glucuronide (Aglycone Of Hesperidin) [extracellular space] <-> Hesperetin 7-O-Glucuronide (Aglycone Of Hesperidin) [periplasm]. Hesperetin 7-O-Glucuronide (Aglycone Of Hesperidin) diffusion extracellular to periplasm, no gene assigned.
- H+ [periplasm] + Hesperetin 7-O-Glucuronide (Aglycone Of Hesperidin) [periplasm] -> H+ [cytosol] + Hesperetin 7-O-Glucuronide (Aglycone Of Hesperidin) [cytosol]. Glucuronate transport in via proton symport Hesperetin 7-O-Glucuronide (Aglycone Of Hesperidin), periplasmatic, no gene assigned.
- Hesperetin 7-O-Glucuronide (Aglycone Of Hesperidin) [cytosol] -> Hesperetin 7-O-Glucuronide (Aglycone Of Hesperidin) [periplasm]. beta-glucuronidase reaction product export Hesperetin 7-O-Glucuronide (Aglycone Of Hesperidin), periplasmatic, no gene assigned.
- Hesperetin 7-O-Sulfate [cytosol] -> Hesperetin 7-O-Sulfate [periplasm]. beta-glucuronidase reaction product export Hesperetin 7-O-Sulfate, periplasmatic, no gene assigned.
- Hesperetin 7-O-Sulfate [extracellular space] <-> Hesperetin 7-O-Sulfate [periplasm]. Hesperetin 7-O-Sulfate diffusion extracellular to periplasm, no gene assigned.
- Hesperetin [cytosol] -> Hesperetin [periplasm]. beta-glucuronidase reaction product export Hesperetin, periplasmatic, no gene assigned.
- Hesperetin [extracellular space] <-> Hesperetin [periplasm]. Hesperetin diffusion extracellular to periplasm, no gene assigned.
- Hypoxanthine [extracellular space] <-> Hypoxanthine [periplasm]. Hypoxanthine diffusion extracellular to periplasm, no gene assigned.
- Hypoxanthine [periplasm] -> Hypoxanthine [cytosol]. Hypoxanthine transport irreversible, periplasmatic, no gene assigned.
- H+ [extracellular space] <-> H+ [periplasm]. proton diffusion extracellular to periplasm, no gene assigned.
- ibuprofen acyl glucuronide [extracellular space] <-> ibuprofen acyl glucuronide [periplasm]. ibuprofen acyl glucuronide diffusion extracellular to periplasm, no gene assigned.
- H+ [periplasm] + ibuprofen acyl glucuronide [periplasm] -> H+ [cytosol] + ibuprofen acyl glucuronide [cytosol]. Glucuronate transport in via proton symport ibuprofen acyl glucuronide, periplasmatic, no gene assigned.
- ibuprofen-S [cytosol] -> ibuprofen-S [periplasm]. beta-glucuronidase reaction product export ibuprofen-S, periplasmatic, no gene assigned.
- ibuprofen-S [extracellular space] <-> ibuprofen-S [periplasm]. ibuprofen-S diffusion extracellular to periplasm, no gene assigned.
- L-Idonate [extracellular space] <-> L-Idonate [periplasm]. L-Idonate diffusion extracellular to periplasm, no gene assigned.
- H+ [periplasm] + L-Idonate [periplasm] <-> H+ [cytosol] + L-Idonate [cytosol]. L-idonate transport via proton symport, reversible, periplasmatic (EC 3.6.3), no gene assigned.
- L-isoleucine [extracellular space] <-> L-isoleucine [periplasm]. L-isoleucine diffusion extracellular to periplasm, no gene assigned.
- ATP [cytosol] + H2O [cytosol] + L-isoleucine [periplasm] -> ADP [cytosol] + H+ [cytosol] + L-isoleucine [cytosol] + phosphate [cytosol]. L-isoleucine transport via ABC system, periplasmatic, no gene assigned.
- H+ [periplasm] + L-isoleucine [periplasm] <-> H+ [cytosol] + L-isoleucine [cytosol]. L-isoleucine reversible transport via proton symport, periplasmatic, no gene assigned.
- L-isoleucine [periplasm] + Sodium [periplasm] -> L-isoleucine [cytosol] + Sodium [cytosol]. Transport of L-Isoleucine  via Sodium Symport, periplasmatic, no gene assigned.
- Indomethacin Glucuronide [extracellular space] <-> Indomethacin Glucuronide [periplasm]. Indomethacin Glucuronide diffusion extracellular to periplasm, no gene assigned.
- H+ [periplasm] + Indomethacin Glucuronide [periplasm] -> H+ [cytosol] + Indomethacin Glucuronide [cytosol]. Glucuronate transport in via proton symport Indomethacin Glucuronide, periplasmatic, no gene assigned.
- Indomethacin [cytosol] -> Indomethacin [periplasm]. beta-glucuronidase reaction product export Indomethacin, periplasmatic, no gene assigned.
- Indomethacin [extracellular space] <-> Indomethacin [periplasm]. Indomethacin diffusion extracellular to periplasm, no gene assigned.
- indole-3-acetate [extracellular space] <-> indole-3-acetate [periplasm]. indole-3-acetate diffusion extracellular to periplasm, no gene assigned.
- H+ [periplasm] + indole-3-acetate [periplasm] <-> H+ [cytosol] + indole-3-acetate [cytosol]. Indole-3-acetate transport in via proton symport reversible, periplasmatic, no gene assigned.
- Indole [extracellular space] <-> Indole [periplasm]. Indole diffusion extracellular to periplasm, no gene assigned.
- H+ [periplasm] + Indole [periplasm] <-> H+ [cytosol] + Indole [cytosol]. Indole transport via proton symport, reversible, periplasmatic, no gene assigned.
- Inosine [extracellular space] <-> Inosine [periplasm]. Inosine diffusion extracellular to periplasm, no gene assigned.
- H+ [periplasm] + Inosine [periplasm] <-> H+ [cytosol] + Inosine [cytosol]. Inosine Transport in via Proton Symport, Reversible, periplasmatic, no gene assigned.
- Indanyl Glucuronide M1 [extracellular space] <-> Indanyl Glucuronide M1 [periplasm]. Indanyl Glucuronide M1 diffusion extracellular to periplasm, no gene assigned.
- H+ [periplasm] + Indanyl Glucuronide M1 [periplasm] -> H+ [cytosol] + Indanyl Glucuronide M1 [cytosol]. Glucuronate transport in via proton symport Indanyl Glucuronide M1, periplasmatic, no gene assigned.
- Indinavir [cytosol] -> Indinavir [periplasm]. beta-glucuronidase reaction product export Indinavir, periplasmatic, no gene assigned.
- Indinavir [extracellular space] <-> Indinavir [periplasm]. Indinavir diffusion extracellular to periplasm, no gene assigned.
- Isethionic acid [extracellular space] <-> Isethionic acid [periplasm]. Isethionic acid diffusion extracellular to periplasm, no gene assigned.
- ATP [cytosol] + H2O [cytosol] + Isethionic acid [periplasm] -> ADP [cytosol] + H+ [cytosol] + Isethionic acid [cytosol] + phosphate [cytosol]. isethionate transport via ABC system, periplasmatic, no gene assigned.
- Isoniazid [extracellular space] <-> Isoniazid [periplasm]. Isoniazid diffusion extracellular to periplasm, no gene assigned.
- Isoniazid [periplasm] <-> Isoniazid [cytosol]. Isoniazid permease, periplasmatic, no gene assigned.
- Isosorbide 5-Mononitrate 2-Beta-D-Glucuronide [extracellular space] <-> Isosorbide 5-Mononitrate 2-Beta-D-Glucuronide [periplasm]. Isosorbide 5-Mononitrate 2-Beta-D-Glucuronide diffusion extracellular to periplasm, no gene assigned.
- H+ [periplasm] + Isosorbide 5-Mononitrate 2-Beta-D-Glucuronide [periplasm] -> H+ [cytosol] + Isosorbide 5-Mononitrate 2-Beta-D-Glucuronide [cytosol]. Glucuronate transport in via proton symport Isosorbide 5-Mononitrate 2-Beta-D-Glucuronide, periplasmatic, no gene assigned.
- Isosorbide 5-Mononitrate [cytosol] -> Isosorbide 5-Mononitrate [periplasm]. beta-glucuronidase reaction product export Isosorbide 5-Mononitrate, periplasmatic, no gene assigned.
- Isosorbide 5-Mononitrate [extracellular space] <-> Isosorbide 5-Mononitrate [periplasm]. Isosorbide 5-Mononitrate  diffusion extracellular to periplasm, no gene assigned.
- Ketoprofen Glucuronide [extracellular space] <-> Ketoprofen Glucuronide [periplasm]. Ketoprofen Glucuronide diffusion extracellular to periplasm, no gene assigned.
- H+ [periplasm] + Ketoprofen Glucuronide [periplasm] -> H+ [cytosol] + Ketoprofen Glucuronide [cytosol]. Glucuronate transport in via proton symport Ketoprofen Glucuronide, periplasmatic, no gene assigned.
- Ketoprofen (2-(3-Benzoylphenyl)Propionic Acid) [cytosol] -> Ketoprofen (2-(3-Benzoylphenyl)Propionic Acid) [periplasm]. beta-glucuronidase reaction product export Ketoprofen (2-(3-Benzoylphenyl)Propionic Acid), periplasmatic, no gene assigned.
- Ketoprofen (2-(3-Benzoylphenyl)Propionic Acid) [extracellular space] <-> Ketoprofen (2-(3-Benzoylphenyl)Propionic Acid) [periplasm]. Ketoprofen (2-(3-Benzoylphenyl)Propionic Acid) diffusion extracellular to periplasm, no gene assigned.
- potassium [extracellular space] <-> potassium [periplasm]. potassium diffusion extracellular to periplasm, no gene assigned.
- potassium [periplasm] <-> potassium [cytosol]. potassium transport via uniport reversible (facilitated diffusion), periplasmatic, no gene assigned.
- H+ [periplasm] + potassium [cytosol] -> H+ [cytosol] + potassium [periplasm]. potassium proton antiporter irreversible, periplasmatic, no gene assigned.
- Lactulose [extracellular space] <-> Lactulose [periplasm]. Lactulose diffusion extracellular to periplasm, no gene assigned.
- H+ [periplasm] + Lactulose [periplasm] <-> H+ [cytosol] + Lactulose [cytosol]. Lactulose transport via proton symport, periplasmatic, no gene assigned.
- D-lactate [extracellular space] <-> D-lactate [periplasm]. D-lactate diffusion extracellular to periplasm, no gene assigned.
- H+ [periplasm] + D-lactate [periplasm] <-> H+ [cytosol] + D-lactate [cytosol]. D-Lactate Transport via Proton Symport, periplasmatic, no gene assigned.
- L-lactate [extracellular space] <-> L-lactate [periplasm]. L-lactate diffusion extracellular to periplasm, no gene assigned.
- H+ [periplasm] + L-lactate [periplasm] <-> H+ [cytosol] + L-lactate [cytosol]. L-Lactate Reversible Transport via Proton Symport, periplasmatic, no gene assigned.
- Lactose [extracellular space] <-> Lactose [periplasm]. Lactose diffusion extracellular to periplasm, no gene assigned.
- ATP [cytosol] + H2O [cytosol] + Lactose [periplasm] -> ADP [cytosol] + H+ [cytosol] + Lactose [cytosol] + phosphate [cytosol]. lactose transport via ABC system (import), periplasmatic, no gene assigned.
- H+ [periplasm] + Lactose [periplasm] <-> H+ [cytosol] + Lactose [cytosol]. Lactose transport via proton symport, periplasmatic, no gene assigned.
- L-cysteate(1-) [extracellular space] <-> L-cysteate(1-) [periplasm]. L-cysteate(1-) diffusion extracellular to periplasm, no gene assigned.
- L-cysteate(1-) [periplasm] + ATP [cytosol] + H2O [cytosol] -> L-cysteate(1-) [cytosol] + ADP [cytosol] + H+ [cytosol] + phosphate [cytosol]. L-cysteate transport via ABC system, periplasmatic, no gene assigned.
- L-leucine [extracellular space] <-> L-leucine [periplasm]. L-leucine diffusion extracellular to periplasm, no gene assigned.
- ATP [cytosol] + H2O [cytosol] + L-leucine [periplasm] -> ADP [cytosol] + H+ [cytosol] + L-leucine [cytosol] + phosphate [cytosol]. L-leucine transport via ABC system, periplasmatic, no gene assigned.
- H+ [periplasm] + L-leucine [periplasm] <-> H+ [cytosol] + L-leucine [cytosol]. L-leucine reversible transport via proton symport, periplasmatic, no gene assigned.
- L-leucine [periplasm] + Sodium [periplasm] -> L-leucine [cytosol] + Sodium [cytosol]. Transport of L-Leucine via Sodium Symport, periplasmatic, no gene assigned.
- Losartan-E3174/ losartan-M6 [cytosol] -> Losartan-E3174/ losartan-M6 [periplasm]. beta-glucuronidase reaction product export Losartan-E3174/ losartan-M6, periplasmatic, no gene assigned.
- Losartan-E3174/ losartan-M6 [extracellular space] <-> Losartan-E3174/ losartan-M6 [periplasm]. Losartan-E3174/ losartan-M6 diffusion extracellular to periplasm, no gene assigned.
- Losartan-N1-glucuronide [extracellular space] <-> Losartan-N1-glucuronide [periplasm]. Losartan-N1-glucuronide diffusion extracellular to periplasm, no gene assigned.
- H+ [periplasm] + Losartan-N1-glucuronide [periplasm] -> H+ [cytosol] + Losartan-N1-glucuronide [cytosol]. Glucuronate transport in via proton symport Losartan-N1-glucuronide, periplasmatic, no gene assigned.
- Losartan-M4 (glucuronide derivative) [extracellular space] <-> Losartan-M4 (glucuronide derivative) [periplasm]. Losartan-M4 (glucuronide derivative) diffusion extracellular to periplasm, no gene assigned.
- H+ [periplasm] + Losartan-M4 (glucuronide derivative) [periplasm] -> H+ [cytosol] + Losartan-M4 (glucuronide derivative) [cytosol]. Glucuronate transport in via proton symport Losartan-M4 (glucuronide derivative), periplasmatic, no gene assigned.
- Losartan-N2-glucuronide / Losartan-M7 [extracellular space] <-> Losartan-N2-glucuronide / Losartan-M7 [periplasm]. Losartan-N2-glucuronide / Losartan-M7 diffusion extracellular to periplasm, no gene assigned.
- H+ [periplasm] + Losartan-N2-glucuronide / Losartan-M7 [periplasm] -> H+ [cytosol] + Losartan-N2-glucuronide / Losartan-M7 [cytosol]. Glucuronate transport in via proton symport Losartan-N2-glucuronide / Losartan-M7, periplasmatic, no gene assigned.
- Losartan [cytosol] -> Losartan [periplasm]. beta-glucuronidase reaction product export Losartan, periplasmatic, no gene assigned.
- Losartan [extracellular space] <-> Losartan [periplasm]. Losartan diffusion extracellular to periplasm, no gene assigned.
- Maltohexaose [extracellular space] <-> Maltohexaose [periplasm]. Maltohexaose diffusion extracellular to periplasm, no gene assigned.
- ATP [cytosol] + H2O [cytosol] + Maltohexaose [periplasm] -> ADP [cytosol] + H+ [cytosol] + Maltohexaose [cytosol] + phosphate [cytosol]. maltohexaose transport via ABC system, periplasmatic, no gene assigned.
- maltotriose [extracellular space] <-> maltotriose [periplasm]. maltotriose diffusion extracellular to periplasm, no gene assigned.
- ATP [cytosol] + H2O [cytosol] + maltotriose [periplasm] -> ADP [cytosol] + H+ [cytosol] + maltotriose [cytosol] + phosphate [cytosol]. Maltotriose transport via ABC system, periplasmatic (EC 3.6.3), no gene assigned.
- Maltose [extracellular space] <-> Maltose [periplasm]. Maltose diffusion extracellular to periplasm, no gene assigned.
- ATP [cytosol] + H2O [cytosol] + Maltose [periplasm] -> ADP [cytosol] + H+ [cytosol] + Maltose [cytosol] + phosphate [cytosol]. maltose transport via ABC system, periplasmatic (EC 3.6.3.19), no gene assigned.
- Maltose [periplasm] + Phosphoenolpyruvate [cytosol] -> Maltose 6-phosphate [cytosol] + Pyruvate [cytosol]. maltose transport via PEP:Pyr PTS, periplasmatic, no gene assigned.
- L-malate [extracellular space] <-> L-malate [periplasm]. (S)-malate(2-) diffusion extracellular to periplasm, no gene assigned.
- 2 H+ [periplasm] + L-malate [periplasm] -> 2 H+ [cytosol] + L-malate [cytosol]. Malate transport via proton symport (2 H), periplasmatic, no gene assigned.
- D-Mannose 6-phosphate [extracellular space] <-> D-Mannose 6-phosphate [periplasm]. D-Mannose 6-phosphate diffusion extracellular to periplasm, no gene assigned.
- D-Mannose 6-phosphate [periplasm] + 2 phosphate [cytosol] -> D-Mannose 6-phosphate [cytosol] + 2 phosphate [periplasm]. Mannose-6-phosphate transport via phosphate antiport, periplasmatic, no gene assigned.
- mannotriose (beta-1,4) [extracellular space] <-> mannotriose (beta-1,4) [periplasm]. mannotriose (beta-1,4) diffusion extracellular to periplasm, no gene assigned.
- ATP [cytosol] + H2O [cytosol] + mannotriose (beta-1,4) [periplasm] -> ADP [cytosol] + H+ [cytosol] + mannotriose (beta-1,4) [cytosol] + phosphate [cytosol]. mannotriose transport via ABC transporter, periplasmatic, no gene assigned.
- D-Mannose [extracellular space] <-> D-Mannose [periplasm]. D-Mannose diffusion extracellular to periplasm, no gene assigned.
- ATP [cytosol] + H2O [cytosol] + D-Mannose [periplasm] -> ADP [cytosol] + H+ [cytosol] + D-Mannose [cytosol] + phosphate [cytosol]. mannose transport via ABC transporter, periplasmatic, no gene assigned.
- D-Mannose [periplasm] + Phosphoenolpyruvate [cytosol] -> D-Mannose 6-phosphate [cytosol] + Pyruvate [cytosol]. D-mannose transport via PEP:Pyr PTS, periplasmatic, no gene assigned.
- Midazolam-Glucuronide [extracellular space] <-> Midazolam-Glucuronide [periplasm]. Midazolam-Glucuronide diffusion extracellular to periplasm, no gene assigned.
- H+ [periplasm] + Midazolam-Glucuronide [periplasm] -> H+ [cytosol] + Midazolam-Glucuronide [cytosol]. Glucuronate transport in via proton symport Midazolam-glucuronide, periplasmatic, no gene assigned.
- Midazolam Glucuronide [extracellular space] <-> Midazolam Glucuronide [periplasm]. Midazolam Glucuronide diffusion extracellular to periplasm, no gene assigned.
- H+ [periplasm] + Midazolam Glucuronide [periplasm] -> H+ [cytosol] + Midazolam Glucuronide [cytosol]. Glucuronate transport in via proton symport Midazolam Glucuronide, periplasmatic, no gene assigned.
- Midazolam [cytosol] -> Midazolam [periplasm]. beta-glucuronidase reaction product export Midazolam, periplasmatic, no gene assigned.
- Midazolam [extracellular space] <-> Midazolam [periplasm]. Midazolam diffusion extracellular to periplasm, no gene assigned.
- Melibiose [extracellular space] <-> Melibiose [periplasm]. Melibiose diffusion extracellular to periplasm, no gene assigned.
- H+ [periplasm] + Melibiose [periplasm] <-> H+ [cytosol] + Melibiose [cytosol]. Melibiose transport in via symport, reversible, periplasmatic, no gene assigned.
- methanol [extracellular space] <-> methanol [periplasm]. methanol diffusion extracellular to periplasm, no gene assigned.
- methanol [periplasm] <-> methanol [cytosol]. Methanol Diffusion, periplasmatic, no gene assigned.
- L-methionyl-L-alanine [extracellular space] <-> L-methionyl-L-alanine [periplasm]. L-methionyl-L-alanine diffusion extracellular to periplasm, no gene assigned.
- ATP [cytosol] + H2O [cytosol] + L-methionyl-L-alanine [periplasm] -> ADP [cytosol] + H+ [cytosol] + L-methionyl-L-alanine [cytosol] + phosphate [cytosol]. L-methionyl-L-alanine transport via ABC system, periplasmatic, no gene assigned.
- L-methionine-R-sulfoxide [extracellular space] <-> L-methionine-R-sulfoxide [periplasm]. L-methionine-R-sulfoxide diffusion extracellular to periplasm, no gene assigned.
- ATP [cytosol] + H2O [cytosol] + L-methionine-R-sulfoxide [periplasm] -> ADP [cytosol] + H+ [cytosol] + L-methionine-R-sulfoxide [cytosol] + phosphate [cytosol]. L-methionine R-oxide transport via ABC system, periplasmatic, no gene assigned.
- L-Methionine Sulfoxide [extracellular space] <-> L-Methionine Sulfoxide [periplasm]. L-Methionine Sulfoxide diffusion extracellular to periplasm, no gene assigned.
- ATP [cytosol] + H2O [cytosol] + L-Methionine Sulfoxide [periplasm] -> ADP [cytosol] + H+ [cytosol] + L-Methionine Sulfoxide [cytosol] + phosphate [cytosol]. L-methionine S-oxide transport via ABC system, periplasmatic, no gene assigned.
- D-Methionine [extracellular space] <-> D-Methionine [periplasm]. D-Methionine diffusion extracellular to periplasm, no gene assigned.
- ATP [cytosol] + H2O [cytosol] + D-Methionine [periplasm] -> ADP [cytosol] + H+ [cytosol] + D-Methionine [cytosol] + phosphate [cytosol]. D-methionine transport via ABC system, periplasmatic, no gene assigned.
- L-methionine [extracellular space] <-> L-methionine [periplasm]. L-methionine diffusion extracellular to periplasm, no gene assigned.
- ATP [cytosol] + H2O [cytosol] + L-methionine [periplasm] -> ADP [cytosol] + H+ [cytosol] + L-methionine [cytosol] + phosphate [cytosol]. L-methionine transport via ABC system, periplasmatic, no gene assigned.
- magnesium [extracellular space] <-> magnesium [periplasm]. magnesium diffusion extracellular to periplasm, no gene assigned.
- ATP [cytosol] + H2O [cytosol] + magnesium [periplasm] -> ADP [cytosol] + H+ [cytosol] + magnesium [cytosol] + phosphate [cytosol]. magnesium transport via ABC system, periplasmatic, no gene assigned.
- magnesium [cytosol] <-> magnesium [periplasm]. magnesium transport in/out via permease (no H+), periplasmatic, no gene assigned.
- Misonidazole Glucuronide [extracellular space] <-> Misonidazole Glucuronide [periplasm]. Misonidazole Glucuronide diffusion extracellular to periplasm, no gene assigned.
- H+ [periplasm] + Misonidazole Glucuronide [periplasm] -> H+ [cytosol] + Misonidazole Glucuronide [cytosol]. Glucuronate transport in via proton symport Misonidazole Glucuronide, periplasmatic, no gene assigned.
- Misonidazole [cytosol] -> Misonidazole [periplasm]. beta-glucuronidase reaction product export Misonidazole, periplasmatic, no gene assigned.